One subsystem of Path2Models BMID000000140602, a genome-scale metabolic model of Burkholderia gladioli (strain BSR3): 3 reactions and 7 genes.
The model assigns no subsystems; reactions are grouped by the KEGG pathway of their KEGG reaction, so a group may be only a fragment of its pathway. Arrows are two-way because the pipeline did not curate directions.

1. D-alanine:D-alanine ligase (ADP-forming), EC 6.3.2.4
   H(+) + D-alanyl-D-alanine + ADP + phosphate ⇌ 2 D-alanine zwitterion + ATP  (intracellular)
   Genes: bgla_1g05010 or MetaCyc_GHSQ_515_MONOMER

2. D-Alanine:2-oxoglutarate aminotransferase, EC 2.6.1.21
   pyruvate + D-glutamate ⇌ D-alanine zwitterion + 2-oxoglutarate  (intracellular)
   Genes: bgla_1g35780

3. alanine racemase, EC 5.1.1.1
   D-alanine zwitterion ⇌ L-alanine zwitterion  (intracellular)
   Genes: bgla_1g25870 or bgla_2g23090 or MetaCyc_GHSQ_6284_MONOMER or MetaCyc_GHSQ_2629_MONOMER

Subsystem: D-Alanine metabolism